One subsystem of Lactobacillus reuteri strain 609i (Tjmoutinho/Lactobacillus), a genome-scale metabolic model of Limosilactobacillus reuteri: 6 reactions and 3 genes.
The model file names no subsystems; reactions are grouped by the subsystem or pathway that their identifiers have in BiGG, VMH, KEGG or MetaCyc, so a group may be only a fragment of its pathway.

reaction | equation | compartment | EC | gene rule | PMID
D-erythrose 4-phosphate:NAD+ oxidoreductase | H2O + NAD + D-Erythrose4-phosphate => NADH + 2 H+ + 4-Phosphoerythronate | cytosol | 1.2.1.72 | 1598_._316_._peg_._207 | -
ATP:pyridoxal 5'-phosphotransferase | ATP + Pyridoxal <=> ADP + Pyridoxal phosphate + H+ | cytosol | 2.7.1.35 | 1598_._316_._peg_._1117 | -
O-Phospho-4-hydroxy-L-threonine phospho-lyase (adding water) | H2O + 4-(Phosphonooxy)-threonine => Phosphate + 4-Hydroxy-L-threonine | cytosol | 4.2.3.1 | 1598_._316_._peg_._1119 | -
ATP:pyridoxine 5'-phosphotransferase | ATP + Pyridoxol <=> ADP + H+ + Pyridoxine phosphate | cytosol | 2.7.1.-, 2.7.1.35 | 1598_._316_._peg_._1117 | -
ATP:pyridoxal 5'-phosphotransferase | ATP + PM <=> ADP + H+ + Pyridoxamine phosphate | cytosol | 2.7.1.35 | 1598_._316_._peg_._1117 | -
Pyridoxal 5-phosphate synthase | L-Glutamine + Glyceraldehyde3-phosphate + D-Ribulose5-phosphate => 3 H2O + Phosphate + Pyridoxal phosphate + L-Glutamate + H+ | cytosol | - | - | -

Genes: 1598_._316_._peg_._207, 1598_._316_._peg_._1117, 1598_._316_._peg_._1119

Subsystem: Vitamin B6 metabolism